UMP biosynthesis III in an organism or community that the file does not name
Subsystem of GCA_023347275.1 (dienerlab/2026_strain_course), a genome-scale metabolic model of an organism or community that the file does not name. It holds 8 reactions and 8 genes.

reaction | equation | compartment | EC | gene rule | PMID
rxn00414_c0: hydrogen-carbonate:L-glutamine amido-ligase (ADP-forming, carbamate-phosphorylating) | H2O + 2 ATP + L-Glutamine + H2CO3 => Phosphate + 2 H+ + 2 ADP + L-Glutamate + Carbamoylphosphate | cytosol | 6.3.5.5 | CP094468_1_381 and CP094468_1_382 | -
rxn01018_c0: Carbamoyl-phosphate:L-aspartate carbamoyltransferase | Carbamoylphosphate + L-Aspartate <=> Phosphate + H+ + N-Carbamoyl-L-aspartate | cytosol | 2.1.3.2 | CP094468_1_1403 or CP094468_1_2015 | -
rxn01465_c0: (S)-Dihydroorotate amidohydrolase | H2O + S-Dihydroorotate <=> H+ + N-Carbamoyl-L-aspartate | cytosol | 3.5.2.3 | CP094468_1_376 | -
rxn01361_c0: (S)-dihydroorotate:NAD+ oxidoreductase | NAD + S-Dihydroorotate => H+ + NADH + Orotate | cytosol | 1.3.1.14 | CP094468_1_379 | -
rxn01362_c0: Orotidine-5'-phosphate:diphosphate phospho-alpha-D-ribosyl-transferase | PRPP + Orotate => PPi + H+ + Orotidylic acid | cytosol | 2.4.2.10 | CP094468_1_380 | -
rxn00710_c0: orotidine-5'-phosphate carboxy-lyase (UMP-forming) | H+ + Orotidylic acid => CO2 + UMP | cytosol | 4.1.1.23 | CP094468_1_377 | -
rxn07456_c0: rxn07456 | 2 ATP + NH3 + H2CO3 => Phosphate + 2 H+ + 2 ADP + Carbamoylphosphate | cytosol | 6.3.5.5 | CP094468_1_381 and CP094468_1_382 | -
rxn11759_c0: 5-fluorouridine monophosphate:diphosphate phospho-alpha-D-ribosyl-transferase | PRPP + 5-FU => PPi + 5-Fluorouridine monophosphate | cytosol | 2.4.2.10 | CP094468_1_380 | -

Genes: CP094468_1_381, CP094468_1_382, CP094468_1_377, CP094468_1_1403, CP094468_1_2015, CP094468_1_379, CP094468_1_380, CP094468_1_376